A KEGG organism pathway
Organism: Halomonas sp. SH5A2 (Prokaryotes > Bacteria > other Gammaproteobacteria > Halomonas)
Genes are placed on KEGG's reference pathway by orthology. The organism may not use every step.

[Reactions]
  Formaldehyde => Formate. Formaldehyde + NAD+ + H2O <=> Formate + NADH + H+ (R00604, EC 1.2.1.46). Catalysed by glutathione-independent formaldehyde dehydrogenase: fdhA (HXW73_15800).
  1,2-Dichloroethane => 2-Chloroethanol. 1,2-Dichloroethane + H2O <=> 2-Chloroethanol + Hydrochloric acid (R05284, EC 3.8.1.5). Catalysed by haloalkane dehalogenase: HXW73_13700.
  Chloroacetaldehyde => Chloroacetic acid. Chloroacetaldehyde + NAD+ + H2O <=> Chloroacetic acid + NADH + H+ (R05286, EC 1.2.1.3). Catalysed by aldehyde dehydrogenase (NAD+): HXW73_05385.
  Chloroacetic acid => Glycolate. Chloroacetic acid + H2O <=> Glycolate + Hydrochloric acid (R05287, EC 3.8.1.2, 3.8.1.3). Catalysed by 2-haloacid dehalogenase: HXW73_16455, HXW73_04555, HXW73_13825; haloacetate dehalogenase: HXW73_10380.
  trans-1,3-Dichloropropene => trans-3-Chloro-2-propene-1-ol. trans-1,3-Dichloropropene + H2O <=> trans-3-Chloro-2-propene-1-ol + Hydrochloric acid (R05367, EC 3.8.1.5). Catalysed by haloalkane dehalogenase: HXW73_13700.
  trans-3-Chloro-2-propene-1-ol => trans-3-Chloroallyl aldehyde. trans-3-Chloro-2-propene-1-ol + NAD+ <=> trans-3-Chloroallyl aldehyde + NADH + H+ (R05233, EC 1.1.1.1). Catalysed by alcohol dehydrogenase: HXW73_17455; S-(hydroxymethyl)glutathione dehydrogenase / alcohol dehydrogenase: HXW73_13325.
  trans-3-Chloroallyl aldehyde => trans-3-Chloroacrylic acid. trans-3-Chloroallyl aldehyde + H2O <=> trans-3-Chloroacrylic acid + 2 H+ (R05237, EC 1.2.1.3). Catalysed by aldehyde dehydrogenase (NAD+): HXW73_05385.
  cis-1,3-Dichloropropene => cis-3-Chloro-2-propene-1-ol. cis-1,3-Dichloropropene + H2O <=> cis-3-Chloro-2-propene-1-ol + Hydrochloric acid (R05368, EC 3.8.1.5). Catalysed by haloalkane dehalogenase: HXW73_13700.
  cis-3-Chloro-2-propene-1-ol => cis-3-Chloroallyl aldehyde. cis-3-Chloro-2-propene-1-ol + NAD+ <=> cis-3-Chloroallyl aldehyde + NADH + H+ (R05234, EC 1.1.1.1). Catalysed by alcohol dehydrogenase: HXW73_17455; S-(hydroxymethyl)glutathione dehydrogenase / alcohol dehydrogenase: HXW73_13325.
  cis-3-Chloroallyl aldehyde => cis-3-Chloroacrylic acid. cis-3-Chloroallyl aldehyde + H2O <=> cis-3-Chloroacrylic acid + 2 H+ (R05238, EC 1.2.1.3). Catalysed by aldehyde dehydrogenase (NAD+): HXW73_05385.

The pathway described above: Chloroalkane and chloroalkene degradation - Halomonas sp. SH5A2
KEGG pathway hash00625
Class: Metabolism > Xenobiotics biodegradation and metabolism
